Cardiolipin Biosynthesis CL(22:5(4Z,7Z,10Z,13Z,16Z)/18:2(9Z,12Z)/18:4(6Z,9Z,12Z,15Z)/18:1(9Z)) (SMP0325340)

Organism: Mus musculus
Category: Metabolite Pathway / Metabolic

Description:
Cardiolipin (CL) is an important component of the inner mitochondrial membrane where it constitutes about 20% of the total lipid composition. It is essential for the optimal function of numerous enzymes that are involved in mitochondrial energy metabolism (Wikipedia). Cardiolipin biosynthesis occurs mainly in the mitochondria, but there also exists an alternative synthesis route for CDP-diacylglycerol that takes place in the endoplasmic reticulum. This second route may supplement this pathway. All membrane-localized enzymes are coloured dark green in the image. First, dihydroxyacetone phosphate (or glycerone phosphate) from glycolysis is used by the cytosolic enzyme glycerol-3-phosphate dehydrogenase [NAD(+)] to synthesize sn-glycerol 3-phosphate. Second, the mitochondrial outer membrane enzyme glycerol-3-phosphate acyltransferase esterifies an acyl-group to the sn-1 position of sn-glycerol 3-phosphate to form 1-acyl-sn-glycerol 3-phosphate (lysophosphatidic acid or LPA). Third, the enzyme 1-acyl-sn-glycerol-3-phosphate acyltransferase converts LPA into phosphatidic acid (PA or 1,2-diacyl-sn-glycerol 3-phosphate) by esterifying an acyl-group to the sn-2 position of the glycerol backbone. PA is then transferred to the inner mitochondrial membrane to continue cardiolipin synthesis. Fourth, magnesium-dependent phosphatidate cytidylyltransferase catalyzes the conversion of PA into CDP-diacylglycerol. Fifth, CDP-diacylglycerol--glycerol-3-phosphate 3-phosphatidyltransferase synthesizes phosphatidylglycerophosphate (PGP). Sixth, phosphatidylglycerophosphatase and protein-tyrosine phosphatase dephosphorylates PGP to form phosphatidylglycerol (PG). Last, cardiolipin synthase catalyzes the synthesis of cardiolipin by transferring a phosphatidyl group from a second CDP-diacylglycerol to PG. It requires a divalent metal cation cofactor.

Proteins:
Glycerol-3-phosphate dehydrogenase [NAD(+)], cytoplasmic (Gpd1, P13707); Glycerol-3-phosphate dehydrogenase [NAD(+)], cytoplasmic (Gpd1, Q5DTS5); 1-Acyl-sn-glycerol-3-phosphate acyltransferase epsilon (Agpat5, Q9D1E8); 1-acyl-sn-glycerol-3-phosphate acyltransferase epsilon (Agpat5, Q8CGN6); Phosphatidate cytidylyltransferase 2 (Cds2, Q99L43); Phosphatidate cytidylyltransferase 2 (Cds2, Q6NSU1); CDP-diacylglycerol--glycerol-3-phosphate 3-phosphatidyltransferase, mitochondrial (Pgs1, Q8BHF7); CDP-diacylglycerol--glycerol-3-phosphate 3-phosphatidyltransferase, mitochondrial (Pgs1, Q8R4R7); Phosphatidylglycerophosphatase and protein-tyrosine phosphatase 1 (Ptpmt1, Q66GT5); Phosphatidylglycerophosphatase and protein-tyrosine phosphatase 1 (Ptpmt1, Q9D622); Glycerol-3-phosphate acyltransferase; Cardiolipin synthase

Genes in the diagram:
Gpam, Crls1

Metabolites:
CDP-DG(22:5(4Z,7Z,10Z,13Z,16Z)/18:2(9Z,12Z)); Coenzyme A; Cytidine monophosphate; Cytidine triphosphate; Dihydroxyacetone phosphate; Glycerol 3-phosphate; Hydrogen Ion; Linoleoyl-CoA; LysoPA(22:5(4Z,7Z,10Z,13Z,16Z)/0:0); NAD; NADH; Osbondoyl-CoA; PA(22:5(4Z,7Z,10Z,13Z,16Z)/18:2(9Z,12Z)); PG(16:0/16:0); PGP(22:5(4Z,7Z,10Z,13Z,16Z)/18:2(9Z,12Z)); Phosphate; Pyrophosphate; Water

Reactions among these elements:
1. Dihydroxyacetone phosphate + NADH => Glycerol 3-phosphate + NAD; catalysed by Glycerol-3-phosphate dehydrogenase [NAD(+)], cytoplasmic (Gpd1)
2. Osbondoyl-CoA + Glycerol 3-phosphate => Coenzyme A + LysoPA(22:5(4Z,7Z,10Z,13Z,16Z)/0:0); catalysed by Glycerol-3-phosphate acyltransferase (Gpam)
3. LysoPA(22:5(4Z,7Z,10Z,13Z,16Z)/0:0) + Linoleoyl-CoA => PA(22:5(4Z,7Z,10Z,13Z,16Z)/18:2(9Z,12Z)) + Coenzyme A; catalysed by 1-Acyl-sn-glycerol-3-phosphate acyltransferase epsilon (Agpat5)
4. Cytidine triphosphate + PA(22:5(4Z,7Z,10Z,13Z,16Z)/18:2(9Z,12Z)) => Pyrophosphate + CDP-DG(22:5(4Z,7Z,10Z,13Z,16Z)/18:2(9Z,12Z)); catalysed by Phosphatidate cytidylyltransferase 2 (Cds2)
5. CDP-DG(22:5(4Z,7Z,10Z,13Z,16Z)/18:2(9Z,12Z)) + Glycerol 3-phosphate => PGP(22:5(4Z,7Z,10Z,13Z,16Z)/18:2(9Z,12Z)) + Cytidine monophosphate; catalysed by CDP-diacylglycerol--glycerol-3-phosphate 3-phosphatidyltransferase, mitochondrial (Pgs1)

References:
PMID 3027100, PMID 3755721, PMID 3015943, PMID 1721057, PMID 16682971, PMID 16141072